Nitrogen Metabolism in an organism or community that the file does not name
Subsystem of target_model_Cluster23_nrps (kaist-sbml/gem), a genome-scale metabolic model of an organism or community that the file does not name. It holds 5 reactions and 19 genes.

reaction | equation | compartment | EC | gene rule | PMID
allantoinase | H2O + Allantoin -> Allantoate + H+ | cytoplasm | 3.5.2.5 | SAP1_RS10545 or SAP1_RS10310 or SAP1_RS35375 | -
allantoicase | Allantoate + H2O -> Urea + (-)-Ureidoglycolate | cytoplasm | - | SAP1_RS10540 | -
nitric oxide dioxygenase | 2 O2 + 2 Nitric oxide + Nicotinamide adenine dinucleotide - reduced -> H+ + 2 Nitrate + Nicotinamide adenine dinucleotide | cytoplasm | 1.14.12.17 | SAP1_RS30755 | -
Nitrate reductase (menaquinol-9) | 2 H+ [cytoplasm] + Nitrate [cytoplasm] + Menaquinol 9 [cytoplasm] -> Nitrite [cytoplasm] + 2 H+ [extracellular] + Menaquinone 9 [cytoplasm] + H2O [cytoplasm] | several | - | (SCO0216 and SCO0217 and SCO0218 and SCO0219) or (SCO4947 and SCO4948 and SCO4949 and SCO4950) or (SCO6532 and SCO6533 and SCO6534 and SCO6535) or SAP1_RS09705 or SAP1_RS12220 | -
nitric oxide dioxygenase | 2 O2 + 2 Nitric oxide + Nicotinamide adenine dinucleotide phosphate - reduced -> H+ + 2 Nitrate + Nicotinamide adenine dinucleotide phosphate | cytoplasm | 1.14.12.17 | SAP1_RS30755 | -